Glycerophospholipid metabolism in Dickeya parazeae Ech586
Subsystem of Dickeya_0 (cgj-tang/MAMBO_MCMC_run), a genome-scale metabolic model of Dickeya parazeae Ech586. It holds 10 reactions and 13 genes.
The model file names no subsystems; reactions are grouped by the subsystem or pathway that their identifiers have in BiGG, VMH, KEGG or MetaCyc, so a group may be only a fragment of its pathway.

reaction | equation | compartment | EC | gene rule | PMID
Serine-phosphoethanolamine ethanolaminephosphohydrolase | H2O + Serine phosphoethanolamine <=> L-Serine + H+ + Phosphoethanolamine | cytosol_0 | 3.1.4.13 | (fig|590409.4.peg.332) or (fig|590409.4.peg.698) | -
CTP:ethanolamine-phosphate cytidylyltransferase | CTP + Phosphoethanolamine <=> PPi + CDPethanolamine | cytosol_0 | 2.7.7.14 | fig|590409.4.peg.1166 | -
sn-Glycero-3-phosphocholine glycerophosphohydrolase | H2O + Glycerophosphocholine => H+ + Glycerol-3-phosphate + Choline | cytosol_0 | 3.1.4.2, 3.1.4.46 | ((fig|590409.4.peg.4042) or (fig|590409.4.peg.2054)) or (fig|590409.4.peg.3896) | -
sn-Glycerol-3-phosphate:NADP+ 2-oxidoreductase | NADP + Glycerol-3-phosphate <=> NADPH + H+ + Glycerone-phosphate | cytosol_0 | 1.1.1.94 | (fig|590409.4.peg.175) or (fig|590409.4.peg.175) | -
sn-Glycerol-3-phosphate:NAD+ 2-oxidoreductase | NAD + Glycerol-3-phosphate <=> NADH + H+ + Glycerone-phosphate | cytosol_0 | 1.1.1.8, 1.1.1.94 | (fig|590409.4.peg.175) or (fig|590409.4.peg.175) | -
Acyl-CoA:glycerone-phosphate O-acyltransferase | Glycerone-phosphate + Acyl-CoA <=> CoA + Acylglycerone phosphate | cytosol_0 | 2.3.1.42 | fig|590409.4.peg.3728 | -
sn-Glycerol-3-phosphate:(acceptor) 2-oxidoreductase | FAD + H+ + Glycerol-3-phosphate <=> Glycerone-phosphate + FADH2 | cytosol_0 | 1.1.5.3, 1.1.99.5 | (fig|590409.4.peg.3893) or (fig|590409.4.peg.3875) or (fig|590409.4.peg.3894) | -
Phosphatidylcholine:sterol O-acyltransferase | Sterol + Lecithin <=> 2-Lysolecithin + Steryl ester | cytosol_0 | 2.3.1.43 | fig|590409.4.peg.2500 | -
sn-Glycero-3-phosphoethanolamine glycerophosphohydrolase | H2O + Glycerophosphoethanolamine => H+ + Glycerol-3-phosphate + Aminoethanol | cytosol_0 | 3.1.4.2, 3.1.4.46 | ((fig|590409.4.peg.4042) or (fig|590409.4.peg.2054)) or (fig|590409.4.peg.3896) | -
ethanolamine ammonia lyase acetaldehyde forming | Aminoethanol => NH3 + Acetaldehyde | cytosol_0 | 4.3.1.7 | fig|590409.4.peg.1935 | -